Model Exported from COBRA Toolbox (hongzhonglu/yeast_GEM_multi_omics_analysis): Valine, leucine and isoleucine metabolism
Organism: Saccharomyces cerevisiae S288C
22 reactions and 11 genes.

1. 2-aceto-2-hydroxybutanoate synthase
   2-oxobutanoate + H+ + pyruvate => (S)-2-acetyl-2-hydroxybutanoate + CO2  (cytoplasm)
   Genes: (ILV6 and ILV2) or ILV2

2. ketol-acid reductoisomerase (2-aceto-2-hydroxybutanoate)
   (S)-2-acetyl-2-hydroxybutanoate + H+ + NADPH => (2R,3R)-2,3-dihydroxy-3-methylpentanoate + NADP(+)  (cytoplasm)
   Genes: ILV5

3. dihydroxy-acid dehydratase (2,3-dihydroxy-3-methylpentanoate)
   (2R,3R)-2,3-dihydroxy-3-methylpentanoate => (S)-3-methyl-2-oxopentanoate + H2O  (cytoplasm)
   Genes: ILV3

4. isoleucine transaminase
   2-oxoglutarate + L-isoleucine <=> (S)-3-methyl-2-oxopentanoate + L-glutamate  (cytoplasm)
   Genes: BAT1

5. leucine transaminase
   2-oxoglutarate + L-leucine <=> 4-methyl-2-oxopentanoate + L-glutamate  (cytoplasm)
   Genes: BAT1

6. valine transaminase, mitochondiral
   2-oxoglutarate + L-valine <=> 3-methyl-2-oxobutanoate + L-glutamate  (cytoplasm)
   Genes: BAT1

7. 2-isopropylmalate synthase
   3-methyl-2-oxobutanoate + acetyl-CoA + H2O => 2-isopropylmalate + CoA + H+  (cytoplasm)
   Genes: LEU4

8. 2-oxo-4-methyl-3-carboxypentanoate decarboxylation
   (2S)-2-isopropyl-3-oxosuccinate + H+ => 4-methyl-2-oxopentanoate + CO2  (cytoplasm)

9. 3-isopropylmalate dehydratase
   (2R,3S)-3-isopropylmalate <=> 2-isopropylmaleic acid + H2O  (cytoplasm)
   Genes: LEU1

10. 2-isopropylmalate hydratase
   2-isopropylmaleic acid + H2O <=> 2-isopropylmalate  (cytoplasm)
   Genes: LEU1

11. 3-isopropylmalate dehydrogenase
   (2R,3S)-3-isopropylmalate + NAD => (2S)-2-isopropyl-3-oxosuccinate + H+ + NADH  (cytoplasm)
   Genes: LEU2

12. 2-oxo-4-methyl-3-carboxypentanoate decarboxylation
   (2S)-2-isopropyl-3-oxosuccinate + H+ => 4-methyl-2-oxopentanoate + CO2  (cytoplasm)

13. leucine transaminase
   2-oxoglutarate + L-leucine <=> 4-methyl-2-oxopentanoate + L-glutamate  (cytoplasm)
   Genes: BAT2

14. isoleucine transaminase
   2-oxoglutarate + L-isoleucine <=> (S)-3-methyl-2-oxopentanoate + L-glutamate  (cytoplasm)
   Genes: BAT2

15. valine transaminase
   2-oxoglutarate + L-valine <=> 3-methyl-2-oxobutanoate + L-glutamate  (cytoplasm)
   Genes: BAT2

16. 2-isopropylmalate synthase
   3-methyl-2-oxobutanoate + acetyl-CoA + H2O => 2-isopropylmalate + CoA + H+  (cytoplasm)
   Genes: LEU4 or LEU9

17. acetolactate synthase
   H+ + 2 pyruvate => 2-acetyllactic acid + CO2  (cytoplasm)
   Genes: (ILV6 and ILV2) or ILV2

18. acetohydroxy acid isomeroreductase
   2-acetyllactic acid + H+ + NADPH => (R)-2,3-dihydroxy-3-methylbutanoate + NADP(+)  (cytoplasm)
   Genes: ILV5

19. dihydroxy-acid dehydratase (2,3-dihydroxy-3-methylbutanoate)
   (R)-2,3-dihydroxy-3-methylbutanoate => 3-methyl-2-oxobutanoate + H2O  (cytoplasm)
   Genes: ILV3

20. 3-Hydroxy-2-methylpropanoyl-CoA hydrolase
   H2O + 3-hydroxy-2-methylpropanoyl-CoA => CoA + H+ + 3-hydroxy-2-methylpropanoate  (cytoplasm)
   Genes: EHD3
   Note: added after new annotation (PR #142) | rxnDirection curated (PR #227)

21. (2R,3S)-3-methylmalate:NAD+ oxidoreductase
   NAD + (2R,3S)-3-methylmalate => 2-oxobutanoate + CO2 + NADH  (cytoplasm)
   Note: metabolites observed in metabolomics data (PR #156)

22. (S)-3-hydroxyisobutyryl-CoA hydrolase
   H2O + 3-hydroxyisobutyryl-CoA <=> CoA + H+ + 3-hydroxyisobutyrate  (cytoplasm)
   Genes: EHD3
   Note: New rxns from databases curation (PR #304)